One subsystem of iCTH665 (maranasgroup/iCTH669), a genome-scale metabolic model of an organism or community that the file does not name: 6 reactions and 7 genes.
The model file names no subsystems; reactions are grouped by the subsystem or pathway that their identifiers have in BiGG, VMH, KEGG or MetaCyc, so a group may be only a fragment of its pathway.

reaction | equation | compartment | EC | gene rule | PMID
UDP-glucuronate 5-epimerase | UDPglucuronate_c <=> UDP-L-iduronate | cytosol | 5.1.3.12 | GenBank_NAD__dependent_epimerase/dehydratase_Clo1313_1999 or GenBank_NAD__dependent_epimerase/dehydratase_Clo1313_0892 | -
CTP:N-glycoloylneuraminate cytidylyltransferase | NeuNGc + CTP_c => CMP-NeuNGc + PPi_c | cytosol | 2.7.7.43 | GenBank_acylneuraminate_cytidylyltransferase_Clo1313_0228 | -
UTP:N-acetyl-alpha-D-glucosamine-1-phosphate uridylyltransferase | N Acetyl D glucosamine1 phosphate c + UTP_c + H plus c => PPi_c + UDP N acetylglucosamine c | cytosol | 2.7.7.23 | GenBank_UDP__N__acetylglucosamine_pyrophosphorylase_Clo1313_0217 | -
UDP-N-acetylmuramate:NAD+ oxidoreductase | H plus c + NADH_c + UDP N acetylglucosamine enolpyruvate c => NAD_c + UDP MurNAc c | cytosol | 1.1.1.158 | GenBank_UDP__N__acetylenolpyruvoylglucosamine_reductase_Clo1313_2119 | -
UDP-N-acetyl-D-galactosamine dehydrogenase | H2O_c + 2 NAD_c + UDP N acetyl D galactosamine c <=> 3 H plus c + 2 NADH_c + UDP N acetyl D galactosaminuronic acid c | cytosol | 1.1.1.- | GenBank_nucleotide_sugar_dehydrogenase_Clo1313_3003 | -
CDP 4 dehydro 6 deoxyglucose reductase (NADP) | CDP 4 dehydro 6 deoxy D glucose c + H plus c + NADPH_c => CDP 4 dehydro 3 6 dideoxy D glucose c + H2O_c + NADP_c | cytosol | 1.17.1.1 | GenBank_DegT/DnrJ/EryC1/StrS_aminotransferase_Clo1313_0145 | -

Subsystem: Amino sugar and nucleotide sugar metabolism